One subsystem of AGORA2 Achromobacter xylosoxidans A8, a genome-scale metabolic model of Achromobacter xylosoxidans A8, version 2.01: 19 reactions and 40 genes.

1. ATP phosphoribosyltransferase, EC 2.4.2.17
   ATP + 5-Phospho-alpha-D-ribose 1-diphosphate => Diphosphate + 1-(5-Phosphoribosyl)-ATP  (cytosol)
   Genes: 762376.5.peg.184 or 762376.5.peg.189 or 762376.5.peg.2175

2. phosphoribosyl-ATP pyrophosphatase, EC 3.6.1.31
   H2O + 1-(5-Phosphoribosyl)-ATP => H+ + Diphosphate + 1-(5-Phosphoribosyl)-AMP  (cytosol)
   Genes: (g.3268.peg.330) and (g.3268.peg.232)

3. phosphoribosyl-AMP cyclohydrolase, EC 3.5.4.19
   H2O + 1-(5-Phosphoribosyl)-AMP => 1-(5-Phosphoribosyl)-5-[(5-phosphoribosylamino)methylideneamino]imidazole-4-carboxamide  (cytosol)
   Genes: ((g.3268.peg.232) and (g.3268.peg.330)) or ((g.3268.peg.2869 or g.3268.peg.6009))

4. 1-(5-phosphoribosyl)-5-[(5-phosphoribosylamino)methylideneamino)imidazole-4-carboxamide isomerase, EC 5.3.1.16
   1-(5-Phosphoribosyl)-5-[(5-phosphoribosylamino)methylideneamino]imidazole-4-carboxamide <=> 5-[(5-phospho-1-deoxyribulos-1-ylamino)methylideneamino]-1-(5-phosphoribosyl)imidazole-4-carboxamide  (cytosol)
   Genes: g.3268.peg.667

5. Imidazole-glycerol-3-phosphate synthase, EC 2.4.2.-
   L-glutamine + 5-[(5-phospho-1-deoxyribulos-1-ylamino)methylideneamino]-1-(5-phosphoribosyl)imidazole-4-carboxamide => 5-Amino-1-(5-Phospho-D-ribosyl)imidazole-4-carboxamide + D-erythro-1-(Imidazol-4-yl)glycerol 3-phosphate + L-glutamate + H+  (cytosol)
   Genes: 762376.5.peg.185 or 762376.5.peg.6307

6. imidazoleglycerol-phosphate dehydratase, EC 4.2.1.19
   D-erythro-1-(Imidazol-4-yl)glycerol 3-phosphate => H2O + 3-(Imidazol-4-yl)-2-oxopropyl phosphate  (cytosol)
   Genes: 762376.5.peg.186

7. Histidinol-phosphate aminotransferase (EC 2.6.1.9)
   2-Oxoglutarate + L-Histidinol phosphate <=> L-glutamate + 3-(Imidazol-4-yl)-2-oxopropyl phosphate  (cytosol)
   Genes: 762376.5.peg.187 or 762376.5.peg.2170

8. Nforglu[c] amidohydrolase, EC 3.5.1.68
   H2O + N-Formyl-L-glutamate <=> Formate + L-glutamate  (cytosol)
   Genes: g.3268.peg.1921

9. histidinol-phosphatase, EC 3.1.3.15
   H2O + L-Histidinol phosphate => L-Histidinol + phosphate  (cytosol)
   Genes: 762376.5.peg.879

10. histidinol dehydrogenase, EC 1.1.1.23
   H2O + L-Histidinol + 2 NAD+ => 3 H+ + L-histidine + 2 NADH  (cytosol)
   Genes: 762376.5.peg.181 or 762376.5.peg.188

11. Histidase, EC 4.3.1.3
   L-histidine => Ammonium + Urocanate  (cytosol)
   Genes: g.3268.peg.2655 or g.3268.peg.2156 or g.3268.peg.1860

12. Urocanase, EC 4.2.1.49
   H2O + Urocanate => 4-Imidazolone-5-propanoate  (cytosol)
   Genes: ((g.3268.peg.2417 or g.3268.peg.1330)) or ((g.3268.peg.889))

13. Imidazolonepropionase, EC 3.5.2.7
   4-Imidazolone-5-propanoate + H2O => N-Formimidoyl-L-glutamate + H+  (cytosol)
   Genes: ((g.3268.peg.2334)) or ((g.3268.peg.2402))

14. formimidoylglutamase, EC 3.5.3.8
   N-Formimidoyl-L-glutamate + H2O + H+ => Formamide + L-glutamate  (cytosol)
   Genes: ((g.3268.peg.2166)) or ((g.3268.peg.6483))

15. Histidine Decarboxylase, EC 4.1.1.22, 4.1.1.28
   H+ + L-histidine => CO2 + Histamine  (cytosol)
   Genes: g.3268.peg.5037

16. L-histidinol:NAD+ oxidoreductase
   L-Histidinol + NAD+ <=> H+ + L-Histidinal + NADH  (cytosol)
   Genes: ((g.3268.peg.243)) or ((g.3268.peg.243))

17. L-histidinal:NAD+ oxidoreductase
   H2O + L-Histidinal + NAD+ => 2 H+ + L-histidine + NADH  (cytosol)
   Genes: ((g.3268.peg.243)) or ((g.3268.peg.243))

18. Imidazole Acetaldeyde Dehydrogenase, EC 1.2.1.3
   H2O + imidazole-4-acetaldehyde + NAD+ => 2 H+ + imidazol-4-ylacetate + NADH  (cytosol)
   Genes: g.3268.peg.2539 or g.3268.peg.4678 or g.3268.peg.6720 or g.3268.peg.3465 or g.3268.peg.1524 or g.3268.peg.2346 or g.3268.peg.5057 or g.3268.peg.4387

19. iad[c] amidohydrolase, EC 3.5.1.4
   H2O + Indole-3-acetamide => indole-3-acetate + Ammonium  (cytosol)
   Genes: ((g.3268.peg.1172 or g.3268.peg.2060)) or ((g.3268.peg.4840))

Genes: 762376.5.peg.184, 762376.5.peg.189, 762376.5.peg.2175, g.3268.peg.2166, g.3268.peg.6483, g.3268.peg.2655, g.3268.peg.2156, g.3268.peg.1860, g.3268.peg.5037, 762376.5.peg.181, 762376.5.peg.188, g.3268.peg.243, 762376.5.peg.879, 762376.5.peg.187, 762376.5.peg.2170, 762376.5.peg.185, 762376.5.peg.6307, 762376.5.peg.186, g.3268.peg.2539, g.3268.peg.4678, g.3268.peg.6720, g.3268.peg.3465, g.3268.peg.1524, g.3268.peg.2346, g.3268.peg.5057, g.3268.peg.4387, g.3268.peg.1172, g.3268.peg.2060, g.3268.peg.4840, g.3268.peg.2334, g.3268.peg.2402, g.3268.peg.1921, g.3268.peg.232, g.3268.peg.330, g.3268.peg.2869, g.3268.peg.6009, g.3268.peg.667, g.3268.peg.2417, g.3268.peg.1330, g.3268.peg.889

Subsystem: Histidine metabolism